sucrose degradation I (sucrose phosphotransferase) in an organism or community that the file does not name
Subsystem of GCA_002925905.1 (dienerlab/2026_strain_course), a genome-scale metabolic model of an organism or community that the file does not name. It holds 3 reactions and 3 genes.

1. ATP:D-fructose 6-phosphotransferase (rxn00547_c0), EC 2.7.1.1, 2.7.1.2
   ATP + D-Fructose => H+ + ADP + D-fructose-6-phosphate  (cytosol)
   Genes: PRDB01000006_1_285 or PRDB01000008_1_246 or PRDB01000009_1_21

2. ATP:D-fructose 6-phosphotransferase (rxn15081_c0), EC 2.7.1.1, 2.7.1.2
   ATP + D-Fructose => H+ + ADP + 6-O-phosphonato-beta-D-fructofuranose  (cytosol)
   Genes: PRDB01000006_1_285 or PRDB01000008_1_246 or PRDB01000009_1_21

3. ATP:D-fructose 6-phosphotransferase (rxn15435_c0), EC 2.7.1.1, 2.7.1.2
   ATP + FRUCTOSE => H+ + ADP + 6-O-phosphonato-beta-D-fructofuranose  (cytosol)
   Genes: PRDB01000006_1_285 or PRDB01000008_1_246 or PRDB01000009_1_21